ArabidopsisCoreModel (emilpaulitz/PCM): photorespiration
Organism: an organism or community that the file does not name
8 reactions and 17 genes.
The model file names no subsystems; reactions are grouped by the subsystem or pathway that their identifiers have in BiGG, VMH, KEGG or MetaCyc, so a group may be only a fragment of its pathway.

1. GCA oxidase (GCAO_p), EC 1.1.3.15
   Glycolate + O2 => Glyoxylate + Hydrogen peroxide  (peroxisome)
   Genes: GLO1 or GLO2 or GLO3 or GLO5

2. Catalase (CAT_p), EC 1.11.1.6
   2 Hydrogen peroxide => O2 + 2 H2O  (peroxisome)
   Genes: CAT3 or CAT1 or CAT2

3. GCEA dehydrogenase (GCEADH_p), EC 1.1.1.29
   Hydroxypyruvate + NADH + H+ => Glycerate + NAD+  (peroxisome)
   Genes: HPR

4. Mal dehydrogenase (MalDH1_p), EC 1.1.1.37
   NAD+ + Malate <=> NADH + H+ + Oxaloacetate  (peroxisome)
   Genes: PMDH1 or PMDH2

5. Gly dehydrogenase (GlyDH_m), EC 1.4.4.2
   H+ + Glycine + Lipoylprotein => CO2 + Aminomethyldihydrolipoylprotein  (mitochondrion)
   Genes: GLDP1 or GLDP2

6. Aminomethyltransferase (AMT_m), EC 2.1.2.10
   Aminomethyldihydrolipoylprotein + 5,6,7,8-Tetrahydrofolate => Dihydrolipolprotein + 5,10-Methylenetetrahydrofolate + Ammonia  (mitochondrion)
   Genes: GDCST

7. DHL dehydrogenase (DHLDH1_m), EC 1.8.1.4
   NAD+ + Dihydrolipolprotein => H+ + NADH + Lipoylprotein  (mitochondrion)
   Genes: LPD1 or LPD2

8. Gly hydroxymethyltransferase (GlyHMT_m), EC 2.1.2.1
   H2O + Glycine + 5,10-Methylenetetrahydrofolate <=> 5,6,7,8-Tetrahydrofolate + L-Serine  (mitochondrion)
   Genes: SHM1 or SHM2